Path2Models BMID000000140649: Porphyrin and chlorophyll metabolism
Organism: Desulfohalobium retbaense (strain DSM 5692)
18 reactions and 29 genes.
The model assigns no subsystems; reactions are grouped by the KEGG pathway of their KEGG reaction, so a group may be only a fragment of its pathway. Arrows are two-way because the pipeline did not curate directions.

1. porphobilinogen:(4-[2-carboxyethyl]-3-[carboxymethyl]pyrrol-2-yl)methyltransferase (hydrolysing), EC 2.5.1.61, 4.2.1.24, 4.3.1.8
   H2O + 4 porphobilinogen(1-) <-> 4 NH4(+) + preuroporphyrinogen(8-)  (intracellular)
   Genes: Dret_0688
   KEGG R00084

2. Hydroxymethylbilane hydro-lyase(cyclizing), EC 4.2.1.75
   H2O + uroporphyrinogen III(8-) <-> preuroporphyrinogen(8-)  (intracellular)
   Genes: Dret_0252
   KEGG R03165

3. 5-aminolevulinate hydro-lyase (adding 5-aminolevulinate and cyclizing; porphobilinogen-forming), EC 4.2.1.24
   H(+) + 2 H2O + porphobilinogen(1-) <-> 2 5-aminolevulinate  (intracellular)
   Genes: Dret_1954 or MetaCyc_GHRJ_1997_MONOMER
   KEGG R00036

4. (S)-4-Amino-5-oxopentanoate 4,5-aminomutase, EC 5.4.3.8
   5-aminolevulinate <-> (S)-4-amino-5-oxopentanoic acid zwitterion  (intracellular)
   Genes: Dret_2421 or MetaCyc_GHRJ_2479_MONOMER
   KEGG R02272

5. L-glutamate-semialdehyde: NADP+ oxidoreductase(L-glutamyl-tRNA(Glu)-forming), EC 1.2.1.70
   H(+) + NADPH + L-glutamyl-tRNA(Glu) <-> (S)-4-amino-5-oxopentanoic acid zwitterion + NADP(+) + tRNA(Glu)  (intracellular)
   Genes: Dret_1465 or MetaCyc_GHRJ_1491_MONOMER
   KEGG R04109

6. L-glutamate:tRNA(Glu) ligase (AMP-forming), EC 6.1.1.17, 6.1.1.24
   ATP + L-glutamate + tRNA(Glu) <-> diphosphate(3-) + AMP + L-glutamyl-tRNA(Glu)  (intracellular)
   Genes: Dret_1409 or MetaCyc_GHRJ_1435_MONOMER
   KEGG R05578

7. S-Adenosyl-L-methionine:uroporphyrin-III C-methyltransferase, EC 4.99.1.4
   H(+) + 2 H(+) + siroheme <-> Fe(2+) + sirohydrochlorin  (intracellular)
   Genes: Dret_1463 or MetaCyc_GHRJ_254_MONOMER
   KEGG R02864

8. Fe(II):oxygen oxidoreductase, EC 1.16.3.1
   4 H(+) + 4 Fe(2+) + dioxygen <-> 4 Fe(3+) + 2 H2O  (intracellular)
   Genes: Dret_0514 or MetaCyc_GHRJ_519_MONOMER
   KEGG R00078

9. protoheme ferro-lyase (protoporphyrin-forming), EC 4.99.1.1
   2 H(+) + heme b <-> Fe(2+) + Protoporphyrin  (intracellular)
   KEGG R00310

10. Magnesium-protoporphyrin IX chelatase, EC 6.6.1.1
   H2O + ATP + Mg(2+) + Protoporphyrin <-> 3 H(+) + ADP + phosphate + Mg-protoporphyrin  (intracellular)
   Genes: MetaCyc_GHRJ_2306_MONOMER
   KEGG R03877

11. S-Adenosyl-L-methionine:uroporphyrin-III C-methyltransferase, EC 1.3.1.76, 2.1.1.107
   H(+) + NADH(2-) + sirohydrochlorin <-> NAD(+) + dihydrosirohydrochlorin  (intracellular)
   Genes: Dret_1463
   KEGG R03947

12. S-adenosyl-L-methionine:uroporphyrin-III C-methyltransferase, EC 2.1.1.107
   H(+) + 2 S-adenosyl-L-homocysteine + dihydrosirohydrochlorin <-> 2 S-adenosyl-L-methionine + uroporphyrinogen III(8-)  (intracellular)
   Genes: Dret_0252
   KEGG R03194

13. coproporphyrinogen-III:S-adenosyl-L-methionine oxidoreductase(decarboxylating), EC 1.3.99.22
   2 CO(2) + 2 5'-deoxyadenosine + protoporphyrinogen(2-) + 2 L-methionine zwitterion <-> 2 S-adenosyl-L-methionine + coproporphyrinogen III(4-)  (intracellular)
   Genes: Dret_0455 or MetaCyc_GHRJ_458_MONOMER
   KEGG R06895

14. Coproporphyrinogen:oxygen oxidoreductase(decarboxylating), EC 1.3.3.3
   2 H(+) + dioxygen + coproporphyrinogen III(4-) <-> 2 CO(2) + 2 H2O + protoporphyrinogen(2-)  (intracellular)
   Genes: Dret_0455
   KEGG R03220

15. Uroporphyrinogen-III carboxy-lyase, EC 4.1.1.37
   4 H(+) + uroporphyrinogen III(8-) <-> 4 CO(2) + coproporphyrinogen III(4-)  (intracellular)
   KEGG R03197

16. sirohydrochlorin cobalt-lyase, EC 4.99.1.3
   H(+) + cobalt-sirohydrochlorin <-> Co(2+) + sirohydrochlorin  (intracellular)
   Genes: Dret_0160 or MetaCyc_GHRJ_162_MONOMER
   KEGG R05807

17. R05224, EC 6.3.5.9
   2 H2O + 2 ATP + 2 L-glutamine zwitterion + hydrogenobyrinate <-> 2 H(+) + 2 ADP + 2 L-glutamate + 2 phosphate + hydrogenobyrinate a,c-diamide  (intracellular)
   Genes: Dret_0247 or MetaCyc_GHRJ_2566_MONOMER or MetaCyc_GHRJ_2570_MONOMER or MetaCyc_GHRJ_2_MONOMER or MetaCyc_GHRJ_249_MONOMER or MetaCyc_GHRJ_443_MONOMER or MetaCyc_GHRJ_444_MONOMER or MetaCyc_GHRJ_599_MONOMER or MetaCyc_GHRJ_1152_MONOMER or MetaCyc_GHRJ_1260_MONOMER
   KEGG R05224

18. cobyrinate:L-glutamine amido-ligase (ADP-forming), EC 6.3.5.11
   2 H(+) + 2 ADP + 2 L-glutamate + 2 phosphate + cob(II)yrinic acid a,c diamide(4-) <-> cob(II)yrinate(6-) + 2 H2O + 2 ATP + 2 L-glutamine zwitterion  (intracellular)
   Genes: Dret_0247
   KEGG R05815